EMBL GEMs Alistipes ihumii AP11: Transport, Inner Membrane
Organism: Alistipes ihumii AP11
93 reactions and 16 genes.
The model file names no subsystems; reactions are grouped by the subsystem or pathway that their identifiers have in BiGG, VMH, KEGG or MetaCyc, so a group may be only a fragment of its pathway.

reaction | equation | compartment | EC | gene rule | PMID
1,2 diacylglycerol transport via flipping (periplasm to cytoplasm, n-C16:1) | 1,2-Diacyl-sn-glycerol (dihexadec-9-enoyl, n-C16:1) [periplasm] => 1,2-Diacyl-sn-glycerol (dihexadec-9-enoyl, n-C16:1) [cytosol] | several | - | - | -
1,4-alpha-D-glucan transport via ABC system (periplasm) | ATP [cytosol] + H2O [cytosol] + 1,4-alpha-D-glucan [periplasm] => 1,4-alpha-D-glucan [cytosol] + ADP [cytosol] + H+ [cytosol] + Phosphate [cytosol] | several | - | - | -
2-Acyl-sn-glycero-3-phosphatidate (n-C12:0) transporter via facilitated diffusion (periplasm) | 2-dodecanoyl-sn-glycerol 3-phosphate [periplasm] => 2-dodecanoyl-sn-glycerol 3-phosphate [cytosol] | several | - | - | -
2-Acyl-sn-glycero-3-phosphatidate (n-C14:0) transporter via facilitated diffusion (periplasm) | 2-tetradecanoyl-sn-glycerol 3-phosphate [periplasm] => 2-tetradecanoyl-sn-glycerol 3-phosphate [cytosol] | several | - | - | -
2-Acyl-sn-glycero-3-phosphatidate (n-C14:1) transporter via facilitated diffusion (periplasm) | 2-tetradec-7-enoyl-sn-glycerol 3-phosphate [periplasm] => 2-tetradec-7-enoyl-sn-glycerol 3-phosphate [cytosol] | several | - | - | -
2-Acyl-sn-glycero-3-phosphatidate (n-C16:0) transporter via facilitated diffusion (periplasm) | 2-hexadecanoyl-sn-glycerol 3-phosphate [periplasm] => 2-hexadecanoyl-sn-glycerol 3-phosphate [cytosol] | several | - | - | -
2-Acyl-sn-glycero-3-phosphatidate (n-C16:1) transporter via facilitated diffusion (periplasm) | 2-hexadec-9-enoyl-sn-glycerol 3-phosphate [periplasm] => 2-hexadec-9-enoyl-sn-glycerol 3-phosphate [cytosol] | several | - | - | -
2-Acyl-sn-glycero-3-phosphatidate (n-C18:0) transporter via facilitated diffusion (periplasm) | 2-octadecanoyl-sn-glycerol 3-phosphate [periplasm] => 2-octadecanoyl-sn-glycerol 3-phosphate [cytosol] | several | - | - | -
2-Acyl-sn-glycero-3-phosphatidate (n-C18:1) transporter via facilitated diffusion (periplasm) | 2-octadec-11-enoyl-sn-glycerol 3-phosphate [periplasm] => 2-octadec-11-enoyl-sn-glycerol 3-phosphate [cytosol] | several | - | - | -
2-Acyl-sn-glycero-3-phosphoethanolamine (n-C12:0) transporter via facilitated diffusion (periplasm) | 2-Acyl-sn-glycero-3-phosphoethanolamine (n-C12:0) [periplasm] => 2-Acyl-sn-glycero-3-phosphoethanolamine (n-C12:0) [cytosol] | several | - | - | -
2-Acyl-sn-glycero-3-phosphoethanolamine (n-C14:0) transporter via facilitated diffusion (periplasm) | 2-Acyl-sn-glycero-3-phosphoethanolamine (n-C14:0) [periplasm] => 2-Acyl-sn-glycero-3-phosphoethanolamine (n-C14:0) [cytosol] | several | - | - | -
2-Acyl-sn-glycero-3-phosphoethanolamine (n-C14:1) transporter via facilitated diffusion (periplasm) | 2-Acyl-sn-glycero-3-phosphoethanolamine (n-C14:1) [periplasm] => 2-Acyl-sn-glycero-3-phosphoethanolamine (n-C14:1) [cytosol] | several | - | - | -
2-Acyl-sn-glycero-3-phosphoethanolamine (n-C16:0) transporter via facilitated diffusion (periplasm) | 2-Acyl-sn-glycero-3-phosphoethanolamine (n-C16:0) [periplasm] => 2-Acyl-sn-glycero-3-phosphoethanolamine (n-C16:0) [cytosol] | several | - | - | -
2-Acyl-sn-glycero-3-phosphoethanolamine (n-C16:1) transporter via facilitated diffusion (periplasm) | 2-Acyl-sn-glycero-3-phosphoethanolamine (n-C16:1) [periplasm] => 2-Acyl-sn-glycero-3-phosphoethanolamine (n-C16:1) [cytosol] | several | - | - | -
2-Acyl-sn-glycero-3-phosphoethanolamine (n-C18:0) transporter via facilitated diffusion (periplasm) | 2-Acyl-sn-glycero-3-phosphoethanolamine (n-C18:0) [periplasm] => 2-Acyl-sn-glycero-3-phosphoethanolamine (n-C18:0) [cytosol] | several | - | - | -
2-Acyl-sn-glycero-3-phosphoethanolamine (n-C18:1) transporter via facilitated diffusion (periplasm) | 2-Acyl-sn-glycero-3-phosphoethanolamine (n-C18:1) [periplasm] => 2-Acyl-sn-glycero-3-phosphoethanolamine (n-C18:1) [cytosol] | several | - | - | -
2-Acyl-sn-glycero-3-phosphoglycerol (n-C12:0) transporter via facilitated diffusion (periplasm) | 2-Acyl-sn-glycero-3-phosphoglycerol (n-C12:0) [periplasm] => 2-Acyl-sn-glycero-3-phosphoglycerol (n-C12:0) [cytosol] | several | - | - | -
2-Acyl-sn-glycero-3-phosphoglycerol (n-C14:0) transporter via facilitated diffusion (periplasm) | 2-Acyl-sn-glycero-3-phosphoglycerol (n-C14:0) [periplasm] => 2-Acyl-sn-glycero-3-phosphoglycerol (n-C14:0) [cytosol] | several | - | - | -
2-Acyl-sn-glycero-3-phosphoglycerol (n-C14:1) transporter via facilitated diffusion (periplasm) | 2-Acyl-sn-glycero-3-phosphoglycerol (n-C14:1) [periplasm] => 2-Acyl-sn-glycero-3-phosphoglycerol (n-C14:1) [cytosol] | several | - | - | -
2-Acyl-sn-glycero-3-phosphoglycerol (n-C16:0) transporter via facilitated diffusion (periplasm) | 2-Acyl-sn-glycero-3-phosphoglycerol (n-C16:0) [periplasm] => 2-Acyl-sn-glycero-3-phosphoglycerol (n-C16:0) [cytosol] | several | - | - | -
2-Acyl-sn-glycero-3-phosphoglycerol (n-C16:1) transporter via facilitated diffusion (periplasm) | 2-Acyl-sn-glycero-3-phosphoglycerol (n-C16:1) [periplasm] => 2-Acyl-sn-glycero-3-phosphoglycerol (n-C16:1) [cytosol] | several | - | - | -
2-Acyl-sn-glycero-3-phosphoglycerol (n-C18:0) transporter via facilitated diffusion (periplasm) | 2-Acyl-sn-glycero-3-phosphoglycerol (n-C18:0) [periplasm] => 2-Acyl-sn-glycero-3-phosphoglycerol (n-C18:0) [cytosol] | several | - | - | -
2-Acyl-sn-glycero-3-phosphoglycerol (n-C18:1) transporter via facilitated diffusion (periplasm) | 2-Acyl-sn-glycero-3-phosphoglycerol (n-C18:1) [periplasm] => 2-Acyl-sn-glycero-3-phosphoglycerol (n-C18:1) [cytosol] | several | - | - | -
4 hydroxyphenylacetate transport in via proton symport periplasm | H+ [periplasm] + 4-Hydroxyphenylacetate [periplasm] => H+ [cytosol] + 4-Hydroxyphenylacetate [cytosol] | several | - | NQ491_RS02830 [WP_019244845_1] | -
Acetate reversible transport via proton symport (periplasm) | Acetate [periplasm] + H+ [periplasm] <=> Acetate [cytosol] + H+ [cytosol] | several | - | - | -
D-alanyl-D-alanine (DalaDala) transport via ABC system (periplasm) | ATP [cytosol] + H2O [cytosol] + D-Alanyl-D-alanine [periplasm] => ADP [cytosol] + D-Alanyl-D-alanine [cytosol] + H+ [cytosol] + Phosphate [cytosol] | several | - | - | -
L-asparagine reversible transport via proton symport (periplasm) | L-Asparagine [periplasm] + H+ [periplasm] <=> L-Asparagine [cytosol] + H+ [cytosol] | several | - | - | -
L-aspartate transport in via proton symport (periplasm) | L-Aspartate [periplasm] + H+ [periplasm] => L-Aspartate [cytosol] + H+ [cytosol] | several | - | NQ491_RS01410 [WP_019245139_1] | -
CO2 transporter via diffusion (periplasm) | CO2 [periplasm] <=> CO2 [cytosol] | several | - | none (spontaneous) | -
L-cysteine export via facilitated transport | L-Cysteine [cytosol] => L-Cysteine [periplasm] | several | - | NQ491_RS01800 [WP_019245060_1] | -
D-alanine transport in via proton symport (periplasm) | D-Alanine [periplasm] + H+ [periplasm] => D-Alanine [cytosol] + H+ [cytosol] | several | - | - | -
D-arabinose transport via proton antiport (periplasm) | H+ [periplasm] + D Arabinose [cytosol] => H+ [cytosol] + D Arabinose [periplasm] | several | - | NQ491_RS03830 [WP_019244633_1] or araJ [WP_019245669_1] | -
Ethanol reversible transport via diffusion (periplasm) | Ethanol [periplasm] <=> Ethanol [cytosol] | several | - | none (spontaneous) | -
Fatty-acid--CoA ligase (isovalerate transport via vectoral Co-A coupling) | ATP [cytosol] + CoA [cytosol] + H+ [periplasm] + 3-Methylbutanoic acid [periplasm] => AMP [cytosol] + H+ [cytosol] + Diphosphate [cytosol] + Isovaleryl-CoA [cytosol] | several | - | - | -
Iron (II) transport via ABC system (GTP) (periplasm) | GTP [cytosol] + H2O [cytosol] + Fe2+ [periplasm] => Fe2+ [cytosol] + GDP [cytosol] + H+ [cytosol] + Phosphate [cytosol] | several | - | hflX [WP_019246710_1] | -
Iron (III) transport via ABC system (GTP) (periplasm) | GTP [cytosol] + H2O [cytosol] + Fe3+ [periplasm] => Fe3+ [cytosol] + GDP [cytosol] + H+ [cytosol] + Phosphate [cytosol] | several | - | hflX [WP_019246710_1] | -
Formate transport via diffusion (cytoplasm to periplasm) | Formate [cytosol] => Formate [periplasm] | several | - | - | -
L-fucose transport via proton symport (periplasm) | L-Fucose [periplasm] + H+ [periplasm] <=> L-Fucose [cytosol] + H+ [cytosol] | several | - | NQ491_RS05330 [WP_019246571_1] | -
D-galacturonate transport via proton symport, reversible (periplasm) | D-Galacturonate [periplasm] + H+ [periplasm] <=> D-Galacturonate [cytosol] + H+ [cytosol] | several | - | NQ491_RS09790 [WP_026089621_1] | -
D-glucuronate transport via proton symport, reversible (periplasm) | D-Glucuronate [periplasm] + H+ [periplasm] <=> D-Glucuronate [cytosol] + H+ [cytosol] | several | - | NQ491_RS09790 [WP_026089621_1] | -
4-aminobutyrate/glutamate antiport (periplasm) | 4-Aminobutanoate [cytosol] + L-Glutamate [periplasm] <=> L-Glutamate [cytosol] + 4-Aminobutanoate [periplasm] | several | - | gadC [WP_026089514_1] | -
L-glutamate transport via proton symport, reversible (periplasm) | L-Glutamate [periplasm] + H+ [periplasm] <=> L-Glutamate [cytosol] + H+ [cytosol] | several | - | NQ491_RS01410 [WP_019245139_1] | -
Glycerol transport via channel (periplasm) | Glycerol [cytosol] <=> Glycerol [periplasm] | several | - | none (spontaneous) | -
H2O transport via diffusion (periplasm) | H2O [periplasm] <=> H2O [cytosol] | several | - | none (spontaneous) | -
Hexanoate transport via proton symport, reversible (periplasm) | H+ [periplasm] + Hexanoate (n-C6:0) [periplasm] <=> H+ [cytosol] + Hexanoate (n-C6:0) [cytosol] | several | - | - | -
KDO(2)-lipid IV A transport via ABC system (periplasm) | ATP [cytosol] + H2O [cytosol] + KDO(2)-lipid IV(A) [cytosol] => ADP [cytosol] + H+ [cytosol] + Phosphate [cytosol] + KDO(2)-lipid IV(A) [periplasm] | several | - | NQ491_RS05800 [WP_019245960_1] | -
Methanol reversible transport via diffusion (periplasm) | Methanol [periplasm] <=> Methanol [cytosol] | several | - | none (spontaneous) | -
Phosphatidate transport via ABC system (n-C12:0, periplasm) | ATP [cytosol] + H2O [cytosol] + 1,2-didodecanoyl-sn-glycerol 3-phosphate [cytosol] => ADP [cytosol] + H+ [cytosol] + Phosphate [cytosol] + 1,2-didodecanoyl-sn-glycerol 3-phosphate [periplasm] | several | - | NQ491_RS05800 [WP_019245960_1] | -
Phosphatidate transport via ABC system (n-C14:0, periplasm) | ATP [cytosol] + H2O [cytosol] + 1,2-ditetradecanoyl-sn-glycerol 3-phosphate [cytosol] => ADP [cytosol] + H+ [cytosol] + Phosphate [cytosol] + 1,2-ditetradecanoyl-sn-glycerol 3-phosphate [periplasm] | several | - | NQ491_RS05800 [WP_019245960_1] | -
Phosphatidate transport via ABC system (n-C14:1, periplasm) | ATP [cytosol] + H2O [cytosol] + 1,2-ditetradec-7-enoyl-sn-glycerol 3-phosphate [cytosol] => ADP [cytosol] + H+ [cytosol] + Phosphate [cytosol] + 1,2-ditetradec-7-enoyl-sn-glycerol 3-phosphate [periplasm] | several | - | NQ491_RS05800 [WP_019245960_1] | -
Phosphatidate transport via ABC system (n-C16:0, periplasm) | ATP [cytosol] + H2O [cytosol] + 1,2-dihexadecanoyl-sn-glycerol 3-phosphate [cytosol] => ADP [cytosol] + H+ [cytosol] + Phosphate [cytosol] + 1,2-dihexadecanoyl-sn-glycerol 3-phosphate [periplasm] | several | - | NQ491_RS05800 [WP_019245960_1] | -
Phosphatidate transport via ABC system (n-C16:1, periplasm) | ATP [cytosol] + H2O [cytosol] + 1,2-dihexadec-9-enoyl-sn-glycerol 3-phosphate [cytosol] => ADP [cytosol] + H+ [cytosol] + Phosphate [cytosol] + 1,2-dihexadec-9-enoyl-sn-glycerol 3-phosphate [periplasm] | several | - | NQ491_RS05800 [WP_019245960_1] | -
Phosphatidate transport via ABC system (n-C18:0, periplasm) | ATP [cytosol] + H2O [cytosol] + 1,2-dioctadecanoyl-sn-glycerol 3-phosphate [cytosol] => ADP [cytosol] + H+ [cytosol] + Phosphate [cytosol] + 1,2-dioctadecanoyl-sn-glycerol 3-phosphate [periplasm] | several | - | NQ491_RS05800 [WP_019245960_1] | -
Phosphatidate transport via ABC system (n-C18:1, periplasm) | ATP [cytosol] + H2O [cytosol] + 1,2-dioctadec-11-enoyl-sn-glycerol 3-phosphate [cytosol] => ADP [cytosol] + H+ [cytosol] + Phosphate [cytosol] + 1,2-dioctadec-11-enoyl-sn-glycerol 3-phosphate [periplasm] | several | - | NQ491_RS05800 [WP_019245960_1] | -
Phenylacetic acid transport via sodium symport MSF | Sodium [periplasm] + Phenylacetic acid [periplasm] <=> Sodium [cytosol] + Phenylacetic acid [cytosol] | several | - | - | -
Phosphatidylethanolamine transport via ABC system (n-C12:0, periplasm) | ATP [cytosol] + H2O [cytosol] + Phosphatidylethanolamine (didodecanoyl, n-C12:0) [cytosol] => ADP [cytosol] + H+ [cytosol] + Phosphate [cytosol] + Phosphatidylethanolamine (didodecanoyl, n-C12:0) [periplasm] | several | - | NQ491_RS05800 [WP_019245960_1] | -
Phosphatidylethanolamine transport via ABC system (n-C14:0, periplasm) | ATP [cytosol] + H2O [cytosol] + Phosphatidylethanolamine (ditetradecanoyl, n-C14:0) [cytosol] => ADP [cytosol] + H+ [cytosol] + Phosphate [cytosol] + Phosphatidylethanolamine (ditetradecanoyl, n-C14:0) [periplasm] | several | - | NQ491_RS05800 [WP_019245960_1] | -
Phosphatidylethanolamine transport via ABC system (n-C14:1, periplasm) | ATP [cytosol] + H2O [cytosol] + Phosphatidylethanolamine (ditetradec-7-enoyl, n-C14:1) [cytosol] => ADP [cytosol] + H+ [cytosol] + Phosphate [cytosol] + Phosphatidylethanolamine (ditetradec-7-enoyl, n-C14:1) [periplasm] | several | - | NQ491_RS05800 [WP_019245960_1] | -
Phosphatidylethanolamine transport via ABC system (n-C16:0, periplasm) | ATP [cytosol] + H2O [cytosol] + Phosphatidylethanolamine (dihexadecanoyl, n-C16:0) [cytosol] => ADP [cytosol] + H+ [cytosol] + Phosphate [cytosol] + Phosphatidylethanolamine (dihexadecanoyl, n-C16:0) [periplasm] | several | - | NQ491_RS05800 [WP_019245960_1] | -
Phosphatidylethanolamine transport via ABC system (n-C16:1, periplasm) | ATP [cytosol] + H2O [cytosol] + Phosphatidylethanolamine (dihexadec-9enoyl, n-C16:1) [cytosol] => ADP [cytosol] + H+ [cytosol] + Phosphate [cytosol] + Phosphatidylethanolamine (dihexadec-9enoyl, n-C16:1) [periplasm] | several | - | NQ491_RS05800 [WP_019245960_1] | -
Phosphatidylethanolamine transport via ABC system (n-C18:0, periplasm) | ATP [cytosol] + H2O [cytosol] + Phosphatidylethanolamine (dioctadecanoyl, n-C18:0) [cytosol] => ADP [cytosol] + H+ [cytosol] + Phosphate [cytosol] + Phosphatidylethanolamine (dioctadecanoyl, n-C18:0) [periplasm] | several | - | NQ491_RS05800 [WP_019245960_1] | -
Phosphatidylethanolamine transport via ABC system (n-C18:1, periplasm) | ATP [cytosol] + H2O [cytosol] + Phosphatidylethanolamine (dioctadec-11-enoyl, n-C18:1) [cytosol] => ADP [cytosol] + H+ [cytosol] + Phosphate [cytosol] + Phosphatidylethanolamine (dioctadec-11-enoyl, n-C18:1) [periplasm] | several | - | NQ491_RS05800 [WP_019245960_1] | -
Phosphatidylglycerol transport via ABC system (n-C12:0, periplasm) | ATP [cytosol] + H2O [cytosol] + Phosphatidylglycerol (didodecanoyl, n-C12:0) [cytosol] => ADP [cytosol] + H+ [cytosol] + Phosphate [cytosol] + Phosphatidylglycerol (didodecanoyl, n-C12:0) [periplasm] | several | - | NQ491_RS05800 [WP_019245960_1] | -
Phosphatidylglycerol transport via ABC system (n-C14:0, periplasm) | ATP [cytosol] + H2O [cytosol] + Phosphatidylglycerol (ditetradecanoyl, n-C14:0) [cytosol] => ADP [cytosol] + H+ [cytosol] + Phosphate [cytosol] + Phosphatidylglycerol (ditetradecanoyl, n-C14:0) [periplasm] | several | - | NQ491_RS05800 [WP_019245960_1] | -
Phosphatidylglycerol transport via ABC system (n-C14:1, periplasm) | ATP [cytosol] + H2O [cytosol] + Phosphatidylglycerol (ditetradec-7-enoyl, n-C14:1) [cytosol] => ADP [cytosol] + H+ [cytosol] + Phosphate [cytosol] + Phosphatidylglycerol (ditetradec-7-enoyl, n-C14:1) [periplasm] | several | - | NQ491_RS05800 [WP_019245960_1] | -
Phosphatidylglycerol transport via ABC system (n-C16:0, periplasm) | ATP [cytosol] + H2O [cytosol] + Phosphatidylglycerol (dihexadecanoyl, n-C16:0) [cytosol] => ADP [cytosol] + H+ [cytosol] + Phosphate [cytosol] + Phosphatidylglycerol (dihexadecanoyl, n-C16:0) [periplasm] | several | - | NQ491_RS05800 [WP_019245960_1] | -
Phosphatidylglycerol transport via ABC system (n-C16:1, periplasm) | ATP [cytosol] + H2O [cytosol] + Phosphatidylglycerol (dihexadec-9-enoyl, n-C16:1) [cytosol] => ADP [cytosol] + H+ [cytosol] + Phosphate [cytosol] + Phosphatidylglycerol (dihexadec-9-enoyl, n-C16:1) [periplasm] | several | - | NQ491_RS05800 [WP_019245960_1] | -
Phosphatidylglycerol transport via ABC system (n-C18:0, periplasm) | ATP [cytosol] + H2O [cytosol] + Phosphatidylglycerol (dioctadecanoyl, n-C18:0) [cytosol] => ADP [cytosol] + H+ [cytosol] + Phosphate [cytosol] + Phosphatidylglycerol (dioctadecanoyl, n-C18:0) [periplasm] | several | - | NQ491_RS05800 [WP_019245960_1] | -
Phosphatidylglycerol transport via ABC system (n-C18:1, periplasm) | ATP [cytosol] + H2O [cytosol] + Phosphatidylglycerol (dioctadec-11-enoyl, n-C18:1) [cytosol] => ADP [cytosol] + H+ [cytosol] + Phosphate [cytosol] + Phosphatidylglycerol (dioctadec-11-enoyl, n-C18:1) [periplasm] | several | - | NQ491_RS05800 [WP_019245960_1] | -
Phosphatidylglycerophosphate transport via ABC system (n-C12:0, periplasm) | ATP [cytosol] + H2O [cytosol] + Phosphatidylglycerophosphate (didodecanoyl, n-C12:0) [cytosol] => ADP [cytosol] + H+ [cytosol] + Phosphate [cytosol] + Phosphatidylglycerophosphate (didodecanoyl, n-C12:0) [periplasm] | several | - | NQ491_RS05800 [WP_019245960_1] | -
Phosphatidylglycerophosphate transport via ABC system (n-C14:0, periplasm) | ATP [cytosol] + H2O [cytosol] + Phosphatidylglycerophosphate (ditetradecanoyl, n-C14:0) [cytosol] => ADP [cytosol] + H+ [cytosol] + Phosphate [cytosol] + Phosphatidylglycerophosphate (ditetradecanoyl, n-C14:0) [periplasm] | several | - | NQ491_RS05800 [WP_019245960_1] | -
Phosphatidylglycerophosphate transport via ABC system (n-C14:1, periplasm) | ATP [cytosol] + H2O [cytosol] + Phosphatidylglycerophosphate (ditetradec-7-enoyl, n-C14:1) [cytosol] => ADP [cytosol] + H+ [cytosol] + Phosphate [cytosol] + Phosphatidylglycerophosphate (ditetradec-7-enoyl, n-C14:1) [periplasm] | several | - | NQ491_RS05800 [WP_019245960_1] | -
Phosphatidylglycerophosphate transport via ABC system (n-C16:0, periplasm) | ATP [cytosol] + H2O [cytosol] + Phosphatidylglycerophosphate (dihexadecanoyl, n-C16:0) [cytosol] => ADP [cytosol] + H+ [cytosol] + Phosphate [cytosol] + Phosphatidylglycerophosphate (dihexadecanoyl, n-C16:0) [periplasm] | several | - | NQ491_RS05800 [WP_019245960_1] | -
Phosphatidylglycerophosphate transport via ABC system (n-C16:1, periplasm) | ATP [cytosol] + H2O [cytosol] + Phosphatidylglycerophosphate (dihexadec-9-enoyl, n-C16:1) [cytosol] => ADP [cytosol] + H+ [cytosol] + Phosphate [cytosol] + Phosphatidylglycerophosphate (dihexadec-9-enoyl, n-C16:1) [periplasm] | several | - | NQ491_RS05800 [WP_019245960_1] | -
Phosphatidylglycerophosphate transport via ABC system (n-C18:0, periplasm) | ATP [cytosol] + H2O [cytosol] + Phosphatidylglycerophosphate (dioctadecanoyl, n-C18:0) [cytosol] => ADP [cytosol] + H+ [cytosol] + Phosphate [cytosol] + Phosphatidylglycerophosphate (dioctadecanoyl, n-C18:0) [periplasm] | several | - | NQ491_RS05800 [WP_019245960_1] | -
Phosphatidylglycerophosphate transport via ABC system (n-C18:1, periplasm) | ATP [cytosol] + H2O [cytosol] + Phosphatidylglycerophosphate (dioctadec-11-enoyl, n-C18:1) [cytosol] => ADP [cytosol] + H+ [cytosol] + Phosphate [cytosol] + Phosphatidylglycerophosphate (dioctadec-11-enoyl, n-C18:1) [periplasm] | several | - | NQ491_RS05800 [WP_019245960_1] | -
Inorganic diphosphatase (one proton translocation) (periplasm) | H2O [cytosol] + Diphosphate [cytosol] => 2 Phosphate [cytosol] + H+ [periplasm] | several | 3.6.1.1 | NQ491_RS00590 [WP_019245310_1] | -
Na+/Propionate symporter (periplasm) | Sodium [periplasm] + Propionate (n-C3:0) [periplasm] => Sodium [cytosol] + Propionate (n-C3:0) [cytosol] | several | - | - | -
L-Prolinylglycine (Pro-Gly) transport via ABC system (periplasm) | ATP [cytosol] + H2O [cytosol] + L-Prolinylglycine [periplasm] => ADP [cytosol] + H+ [cytosol] + Phosphate [cytosol] + L-Prolinylglycine [cytosol] | several | - | - | -
D-ribose transport via ABC system (periplasm) | ATP [cytosol] + H2O [cytosol] + D-Ribose [periplasm] => ADP [cytosol] + H+ [cytosol] + Phosphate [cytosol] + D-Ribose [cytosol] | several | 3.6.3.17 | uvrA [WP_019244929_1] | -
L-rhamnose transport via proton symport (periplasm) | H+ [periplasm] + L-Rhamnose [periplasm] => H+ [cytosol] + L-Rhamnose [cytosol] | several | - | rhaT [WP_019245397_1] | -
D Tartrate facilitated transport periplasm | D-tartrate [periplasm] <=> D-tartrate [cytosol] | several | - | - | -
L-tryptophan reversible transport via proton symport (periplasm) | H+ [periplasm] + L-Tryptophan [periplasm] <=> H+ [cytosol] + L-Tryptophan [cytosol] | several | - | - | -
L-tyrosine reversible transport via proton symport (periplasm) | H+ [periplasm] + L-Tyrosine [periplasm] <=> H+ [cytosol] + L-Tyrosine [cytosol] | several | - | NQ491_RS06580 [WP_019246126_1] | -
UHBZ1t LPAREN pp RPAREN | H+ [periplasm] + 4-Hydroxybenzoate [periplasm] <=> 4-Hydroxybenzoate [cytosol] + H+ [cytosol] | several | - | - | -
L-arabinose transport via proton symport (periplasm) | L-Arabinose [periplasm] + H+ [periplasm] <=> L-Arabinose [cytosol] + H+ [cytosol] | several | - | - | -
L-arabinose transport via proton antiport (periplasm) | L-Arabinose [cytosol] + H+ [periplasm] => H+ [cytosol] + L-Arabinose [periplasm] | several | - | araJ [WP_019245669_1] | -
Indole transport via proton symport, irreversible (periplasm) | H+ [cytosol] + Indole [cytosol] => H+ [periplasm] + Indole [periplasm] | several | - | NQ491_RS09195 [WP_019245871_1] or (NQ491_RS09195 [WP_019245871_1] and NQ491_RS09190 [WP_019245872_1]) | -
Indole transport via proton symport, reversible (periplasm) | H+ [periplasm] + Indole [periplasm] <=> H+ [cytosol] + Indole [cytosol] | several | - | - | -
Lactose transport via proton aniport (periplasm) | Lactose [cytosol] + H+ [periplasm] => H+ [cytosol] + Lactose [periplasm] | several | - | araJ [WP_019245669_1] | -
Lactose transport via proton symport (periplasm) | H+ [periplasm] + Lactose [periplasm] <=> H+ [cytosol] + Lactose [cytosol] | several | - | - | -
Melibiose transport in via symport (periplasm) | H+ [periplasm] + Melibiose [periplasm] => H+ [cytosol] + Melibiose [cytosol] | several | - | - | -
Melibiose transport in via antiport (periplasm) | Melibiose [cytosol] + H+ [periplasm] => H+ [cytosol] + Melibiose [periplasm] | several | - | araJ [WP_019245669_1] | -

Genes: NQ491_RS02830, araJ, NQ491_RS01410, NQ491_RS01800, NQ491_RS03830, hflX, NQ491_RS05330, NQ491_RS09790, gadC, NQ491_RS09195, NQ491_RS09190, NQ491_RS05800, NQ491_RS00590, uvrA, rhaT, NQ491_RS06580